KBase model GCF_000959245.1: Cysteine and methionine metabolism
Organism: Burkholderia ubonensis MSMB22
18 reactions and 21 genes.
The model file names no subsystems; reactions are grouped by the subsystem or pathway that their identifiers have in BiGG, VMH, KEGG or MetaCyc, so a group may be only a fragment of its pathway.

reaction | equation | compartment | EC | gene rule | PMID
acetyl-CoA:L-serine O-acetyltransferase | Acetyl-CoA + L-Serine -> CoA + O-Acetyl-L-serine | cytosol | 2.3.1.30 | BW23_RS29410 and BW23_RS03880 | -
O3-acetyl-L-serine:hydrogen-sulfide 2-amino-2-carboxyethyltransferase | H2S + O-Acetyl-L-serine -> Acetate + L-Cysteine | cytosol | 2.5.1.47, 2.5.1.65 | BW23_RS31255 or BW23_RS18345 | -
L-Cysteine hydrogen-sulfide-lyase (deaminating; pyruvate-forming) | H2O + L-Cysteine -> NH3 + Pyruvate + H+ + H2S | cytosol | 4.1.99.1, 4.4.1.1, 4.4.1.28 | BW23_RS30945 | -
O4-succinyl-L-homoserine:hydrogen sulfide S-(3-amino-3-carboxypropyl)transferase | H2S + O-Succinyl-L-homoserine -> Succinate + Homocysteine | cytosol | 2.5.1.-, 2.5.1.48 | BW23_RS09750 and BW23_RS07075 | -
S-Adenosyl-L-methionine:L-homocysteine S-methyltransferase | S-Adenosyl-L-methionine + Homocysteine <-> S-Adenosyl-homocysteine + L-Methionine + H+ | cytosol | 2.1.1.10 | BW23_RS09745 | -
S-Adenosyl-L-homocysteine homocysteinylribohydrolase | H2O + S-Adenosyl-homocysteine <-> Adenine + S-Ribosylhomocysteine | cytosol | 3.2.2.9 | BW23_RS16490 | -
Methylthioadenosine methylthioribohydrolase | H2O + 5-Methylthioadenosine <-> Adenine + 5-Methylthio-D-ribose | cytosol | 3.2.2.16, 3.2.2.9 | BW23_RS16490 | -
S-Adenosyl-L-homocysteine hydrolase | H2O + S-Adenosyl-homocysteine <-> Homocysteine + Adenosine | cytosol | 3.3.1.1 | BW23_RS22350 | -
5-Methyltetrahydropteroyltri-L-glutamate:L-homocysteine S-methyltransferase | Homocysteine + 5-Methyltetrahydropteroyltri-L-glutamate <-> L-Methionine + Tetrahydropteroyltri-L-glutamate | cytosol | 2.1.1.14 | BW23_RS18550 | -
ATP:L-methionine S-adenosyltransferase | H2O + ATP + L-Methionine -> Phosphate + PPi + S-Adenosyl-L-methionine + H+ | cytosol | 2.5.1.6 | BW23_RS23955 | -
S-adenosyl-L-methionine carboxy-lyase [(5-deoxy-5-adenosyl)(3-aminopropyl)methylsulfonium-forming] | S-Adenosyl-L-methionine + H+ -> CO2 + S-Adenosylmethioninamine | cytosol | 4.1.1.50 | - | -
S-Adenosylmethioninamine:putrescine 3-aminopropyltransferase | Putrescine + S-Adenosylmethioninamine -> H+ + 5-Methylthioadenosine + Spermidine | cytosol | 2.5.1.16 | BW23_RS20445 | -
L-methionine:oxidized-thioredoxin S-oxidoreductase | H2O + L-Methionine + trdox <-> L-Methionine S-oxide + trdrd | cytosol | 1.8.4.13, 1.8.4.14 | BW23_RS14745 and BW23_RS26495 | -
O-acetyl-L-homoserine acetate-lyase (L-homocysteine forming) | H2S2O3 + O-Acetyl-L-homoserine + trdrd -> Acetate + H+ + Sulfite + Homocysteine + trdox | cytosol | - | BW23_RS09750 and BW23_RS23625 and BW23_RS07075 | -
5-Methyltetrahydrofolate:L-homocysteine S-methyltransferase | Homocysteine + 5-Methyltetrahydrofolate <-> L-Methionine + Tetrahydrofolate | cytosol | 2.1.1.13 | BW23_RS24775 and BW23_RS24780 | -
2-keto-4-methylthiobutyrate transamination | L-Glutamate + 4-methylthio 2-oxobutyrate <-> 2-Oxoglutarate + L-Methionine | cytosol | 2.6.1.5, 2.6.1.57 | BW23_RS22900 and BW23_RS28105 | -
O-acetyl-L-homoserine:hydrogen sulfide S-(3-amino-3-carboxypropyl)transferase | H2S + O-Acetyl-L-homoserine -> Acetate + Homocysteine | cytosol | 2.5.1.49, 4.2.99.10 | BW23_RS09750 and BW23_RS23625 and BW23_RS07075 | -
Acetyl-CoA:L-homoserine O-acetyltransferase | Acetyl-CoA + L-Homoserine -> CoA + O-Acetyl-L-homoserine | cytosol | 2.3.1.31 | BW23_RS23855 | -

Genes: BW23_RS29410, BW23_RS03880, BW23_RS16490, BW23_RS09745, BW23_RS31255, BW23_RS18345, BW23_RS09750, BW23_RS07075, BW23_RS23625, BW23_RS18550, BW23_RS30945, BW23_RS23955, BW23_RS14745, BW23_RS26495, BW23_RS23855, BW23_RS22900, BW23_RS28105, BW23_RS24775, BW23_RS24780, BW23_RS20445, BW23_RS22350